Pathway: Phenylalanine metabolism - Prosthecochloris sp. CIB 2401
KEGG pathway proc00360
Organism: Prosthecochloris sp. CIB 2401 (Prokaryotes > Bacteria > Chlorobiota > Prosthecochloris)
Genes are placed on KEGG's reference pathway by orthology. The organism may not use every step.
Class: Metabolism > Amino acid metabolism

[Reactions]
* Phenylpyruvate <=> L-Phenylalanine. L-Phenylalanine + 2-Oxoglutarate <=> Phenylpyruvate + L-Glutamate (R00694, EC 2.6.1.1, 2.6.1.9). Catalysed by aspartate aminotransferase: Ptc2401_00787; histidinol-phosphate aminotransferase: hisC2 (Ptc2401_00771).
* L-Phenylalanine => 2-Phenylacetamide. L-Phenylalanine + Oxygen <=> 2-Phenylacetamide + CO2 (R00698, EC 1.11.1.21). Catalysed by catalase-peroxidase: katG (Ptc2401_01328).

[Compounds on the reference map, across all species]
Pyruvate; Acetyl-CoA; Succinate; L-Phenylalanine; L-Tyrosine; Acetaldehyde; Succinyl-CoA; Fumarate; Phenylpyruvate; trans-Cinnamate; Benzoyl-CoA; Phenylacetyl-CoA; 2-Hydroxy-2,4-pentadienoate; Phenylacetaldehyde; 4-Hydroxyphenylacetate; 3-(2-Hydroxyphenyl)propanoate; trans-2-Hydroxycinnamate; alpha-Oxo-benzeneacetic acid; 3-Oxoadipyl-CoA; D-Phenylalanine; 2-Phenylacetamide; 2-Hydroxy-3-phenylpropenoate; N-Acetyl-L-phenylalanine; 4-Hydroxy-2-oxopentanoate; 3-(2,3-Dihydroxyphenyl)propanoate; Phenylacetylglutamine; 2-Hydroxy-6-oxonona-2,4-diene-1,9-dioate; Phenethylamine; 3-Hydroxyphenylacetate; Phenylacetylglycine; Phenyllactate; Phenylpropanoate; 2-Hydroxyphenylacetate; Phenylethyl alcohol; 2,6-Dihydroxyphenylacetate; Phenylacetic acid; 3-(3-Hydroxyphenyl)propanoic acid; cis-3-(Carboxy-ethyl)-3,5-cyclo-hexadiene-1,2-diol; trans-3-Hydroxycinnamate; cis-3-(3-Carboxyethenyl)-3,5-cyclohexadiene-1,2-diol; trans-2,3-Dihydroxycinnamate; 2-Hydroxy-6-ketononatrienedioate; 5-Carboxy-2-pentenoyl-CoA; (3S)-3-Hydroxyadipyl-CoA; Phenylglyoxylyl-CoA; 3-Oxo-5,6-dehydrosuberyl-CoA; 3-Oxo-5,6-dehydrosuberyl-CoA semialdehyde; 2-Oxepin-2(3H)-ylideneacetyl-CoA; 2-(1,2-Epoxy-1,2-dihydrophenyl)acetyl-CoA; Polyporic acid; Ascocorynin

[Related pathways]
* Glycolysis / Gluconeogenesis; Citrate cycle (TCA cycle); Tyrosine metabolism; Phenylalanine, tyrosine and tryptophan biosynthesis
